A KEGG organism pathway
Organism: Staphylococcus aureus subsp. aureus VC40 (Prokaryotes > Bacteria > Bacilli > Staphylococcus)
The steps and any description are KEGG's general ones. This genome's genes are matched to them by orthology.

Reaction sequence 1:
(1) trans,trans-Farnesyl diphosphate => Presqualene diphosphate. 2 trans,trans-Farnesyl diphosphate <=> Diphosphate + Presqualene diphosphate (R00702, EC 2.5.1.96). Catalysed by 4,4'-diapophytoene synthase: SAVC_11690.
(2) Presqualene diphosphate => 4,4'-Diapophytoene. Presqualene diphosphate <=> 4,4'-Diapophytoene + Diphosphate (R09793, EC 2.5.1.96). Catalysed by 4,4'-diapophytoene synthase: SAVC_11690.
(3) 4,4'-Diapophytoene => 4,4'-Diaponeurosporene. 4,4'-Diapophytoene + 3 FAD <=> 4,4'-Diaponeurosporene + 3 FADH2 (R07653, EC 1.3.8.2). Catalysed by 4,4'-diapophytoene desaturase: SAVC_11685.
(4) 4,4'-Diaponeurosporene => 4,4'-Diaponeurosporen-4-al. 4,4'-Diaponeurosporene + 2 Reduced acceptor + 2 Oxygen <=> 4,4'-Diaponeurosporen-4-al + 2 Acceptor + 3 H2O (R09727, EC 1.14.99.44). Catalysed by diapolycopene oxygenase: SAVC_11700.
(5) 4,4'-Diaponeurosporen-4-al => 4,4'-Diaponeurosporenic acid. 4,4'-Diaponeurosporen-4-al + Reduced acceptor + Oxygen <=> 4,4'-Diaponeurosporenic acid + Acceptor + H2O (R09728, EC 1.2.99.-). Catalysed by 4,4'-diapolycopenoate synthase / 4,4'-diaponeurosporenal dehydrogenase: SAVC_08865; diapolycopene oxygenase: SAVC_11700.
(6) 4,4'-Diaponeurosporenic acid <=> Glucosyl-4,4'-diaponeurosporenoate (R07655, EC 2.4.1.-). Catalysed by 4,4'-diaponeurosporenoate glycosyltransferase: SAVC_11695.
(7) Glucosyl-4,4'-diaponeurosporenoate <=> Staphyloxanthin (R07656, EC 2.3.1.-). Catalysed by glycosyl-4,4'-diaponeurosporenoate acyltransferase: SAVC_11705.

Further reactions:
- 4,4'-Diaponeurosporene => 4,4'-Diaponeurosporenic acid. 4,4'-Diaponeurosporene + 3 Reduced acceptor + 3 Oxygen <=> 4,4'-Diaponeurosporenic acid + 3 Acceptor + 4 H2O (R07654). Catalysed by diapolycopene oxygenase: SAVC_11700.
- 4,4'-Diaponeurosporene => 4,4'-Diapolycopene. 4,4'-Diaponeurosporene + FAD <=> 4,4'-Diapolycopene + FADH2 (R09746, EC 1.3.8.2). Catalysed by 4,4'-diapophytoene desaturase: SAVC_11685.
- 4,4'-Diapolycopene => 4,4'-Diapolycopenedial. 4,4'-Diapolycopene + 4 Reduced acceptor + 4 Oxygen <=> 4,4'-Diapolycopenedial + 4 Acceptor + 6 H2O (R09671, EC 1.14.99.44). Catalysed by diapolycopene oxygenase: SAVC_11700.
- 4,4'-Diapolycopenedial => 4,4'-Diapolycopene-4,4'-dioate. 4,4'-Diapolycopenedial + 2 H2O + 2 Acceptor <=> 4,4'-Diapolycopene-4,4'-dioate + 2 Reduced acceptor (R11914, EC 1.2.99.10). Catalysed by 4,4'-diapolycopenoate synthase / 4,4'-diaponeurosporenal dehydrogenase: SAVC_08865.

This pathway is Carotenoid biosynthesis - Staphylococcus aureus subsp. aureus VC40.
KEGG pathway suv00906
Class: Metabolism > Metabolism of terpenoids and polyketides

Modules complete in this genome:
- Staphyloxanthin biosynthesis, bacteria, farnesyl-PP => staphyloxanthin (M01038)
